Transport, ER membrane to cell envelope in Yarrowia lipolytica CLIB122
Subsystem of BOFsensitivity_Yl (jdtibochab/sensitivityAnalysis), a genome-scale metabolic model of Yarrowia lipolytica CLIB122. It holds 11 reactions.

reaction | equation | compartment | EC | gene rule | PMID
3901: lignoceric acid transport, cell envelope-ER membrane | Lgnc c [o] ⇌ Lgnc c [compartment s] | several | - | - | -
3902: cerotic acid transport, cell envelope-ER membrane | cerotic acid [o] ⇌ cerotic acid [compartment s] | several | - | - | -
3927: zymosteryl palmitoleate transport, ER membrane-cell envelope | zymosteryl palmitoleate [compartment s] ⇌ zymosteryl palmitoleate [o] | several | - | - | -
3928: zymosteryl oleate transport, ER membrane-cell envelope | zymosteryl oleate [compartment s] ⇌ zymosteryl oleate [o] | several | - | - | -
3869g: 1-phosphatidyl-1D-myo-inositol transport, ER membrane-cell envelope | 1-phosphatidyl-1D-myo-inositol_ActiveX VT [compartment s] ⇌ 1-phosphatidyl-1D-myo-inositol_ActiveX VT [o] | several | - | - | -
3877g: phosphatidylcholine transport, ER membrane-cell envelope | Phosphatidylcholine [compartment s] ⇌ Phosphatidylcholine [o] | several | - | - | -
3885g: phosphatidylethanolamine transport, ER membrane-cell envelope | Phosphatidylethanolamine [compartment s] ⇌ Phosphatidylethanolamine [o] | several | - | - | -
3893g: phosphatidyl-L-serine transport, ER membrane-cell envelope | phosphatidyl-L-serine [compartment s] ⇌ phosphatidyl-L-serine [o] | several | - | - | -
3903g: phosphatidate transport, cell envelope-ER membrane | Phosphatidate [o] ⇌ Phosphatidate [compartment s] | several | - | - | -
3911g: 1-phosphatidyl-1D-myo-inositol 4-phosphate transport, cell envelope-ER membrane | 1-Phosphatidyl-1D-myo-inositol 4-phosphate [o] ⇌ 1-Phosphatidyl-1D-myo-inositol 4-phosphate [compartment s] | several | - | - | -
3919g: 1-phosphatidyl-1D-myo-inositol 4,5-bisphosphate transport, cell envelope-ER membrane | 1-phosphatidyl-1D-myo-inositol 4,5-bisphosphate_ActiveX VT [o] ⇌ 1-phosphatidyl-1D-myo-inositol 4,5-bisphosphate_ActiveX VT [nm] | several | - | - | -